D-Glutamine and D-glutamate metabolism in Eggerthella lenta DSM 2243
Subsystem of . (ModelSEED/MicrobiomeNotebooks), a genome-scale metabolic model of Eggerthella lenta DSM 2243. It holds 3 reactions and 3 genes.
The model file names no subsystems; reactions are grouped by the subsystem or pathway that their identifiers have in BiGG, VMH, KEGG or MetaCyc, so a group may be only a fragment of its pathway.

1. UDP-N-acetylmuramate:L-alanine ligase (ADP-forming) (rxn02286_c0), EC 6.3.2.8
   ATP + L-Alanine + UDP-MurNAc -> ADP + Phosphate + H+ + UDP-N-acetylmuramoyl-L-alanine  (cytosol)
   Genes: LPHMCO_10670

2. UDP-N-acetylmuramoyl-L-alanine:D-glutamate ligase(ADP-forming) (rxn02008_c0), EC 6.3.2.9
   ATP + D-Glutamate + UDP-N-acetylmuramoyl-L-alanine -> ADP + Phosphate + H+ + UDP-N-acetylmuramoyl-L-alanyl-D-glutamate  (cytosol)
   Genes: LPHMCO_10685

3. glutamate racemase (rxn00193_c0), EC 5.1.1.3
   L-Glutamate <-> D-Glutamate  (cytosol)
   Genes: LPHMCO_09940

Genes: LPHMCO_10670, LPHMCO_10685, LPHMCO_09940